One subsystem of Rectum.out.p_ctg.gfa.seq.fa.len.circular.fa.192 (ParkinsonLab/ChickenGIT_modeling), a genome-scale metabolic model of an organism or community that the file does not name: 18 reactions and 3 genes.

- NAD + Ethanol <=> H+ + NADH + Acetaldehyde in the cytosol. Ethanol:NAD+ oxidoreductase (EC 1.1.1.1), encoded by Rectum_out_p_ctg_gfa_seq_fa_len_circular_151793_152941.
- NAD + Glycerol <=> H+ + NADH + D-Glyceraldehyde in the cytosol. Glycerol:NAD+ oxidoreductase (EC 1.1.1.21, 1.1.1.139), encoded by Rectum_out_p_ctg_gfa_seq_fa_len_circular_151793_152941 or Rectum_out_p_ctg_gfa_seq_fa_len_circular_974917_974099.
- NAD + Retinol <=> H+ + NADH + Retinal in the cytosol. Retinol:NAD+ oxidoreductase (EC 1.1.1.1), encoded by Rectum_out_p_ctg_gfa_seq_fa_len_circular_151793_152941.
- H+ + NADH + Propanal <=> NAD + Optal in the cytosol. Propane-1,3-diol:NAD+ 1-oxidoreductase (EC 1.1.1.202), encoded by Rectum_out_p_ctg_gfa_seq_fa_len_circular_151793_152941.
- NAD + 2-phenylethanol <=> H+ + NADH + alpha-Tolualdehyde in the cytosol. Phenylethylalcohol:NAD+ oxidoreductase (EC 1.1.1.1), encoded by Rectum_out_p_ctg_gfa_seq_fa_len_circular_151793_152941.
- NAD + Tyrosol <=> H+ + NADH + 4-Hydroxyphenylacetaldehyde in the cytosol. 4-Hydroxyphenylethanol:NAD+ oxidoreductase (EC 1.1.1.1), encoded by Rectum_out_p_ctg_gfa_seq_fa_len_circular_151793_152941.
- NAD + 5beta-Cholestane-3alpha,7alpha,26-triol <=> H+ + NADH + 3alpha,7alpha-Dihydroxy-5beta-cholestan-26-al in the cytosol. rxn03282 (EC 1.1.1.1), encoded by Rectum_out_p_ctg_gfa_seq_fa_len_circular_151793_152941.
- NAD + 3,4-Dihydroxyphenylethyleneglycol <=> H+ + NADH + 3,4-Dihydroxymandelaldehyde in the cytosol. 3,4-Dihydroxyphenylethyleneglycol:NAD+ oxidoreductase (EC 1.1.1.1), encoded by Rectum_out_p_ctg_gfa_seq_fa_len_circular_151793_152941.
- NAD + Isoamyl alcohol <=> H+ + NADH + 3-Methylbutanal in the cytosol. 3-Methylbutanol:NAD(P) oxidoreductase (EC 1.1.1.1), encoded by Rectum_out_p_ctg_gfa_seq_fa_len_circular_151793_152941.
- NAD + 1-Naphthalenemethanol <=> H+ + NADH + 1-Naphthaldehyde in the cytosol. 1-hydroxymethylnaphthalene:NAD+ oxidoreductase (EC 1.1.1.1), encoded by Rectum_out_p_ctg_gfa_seq_fa_len_circular_151793_152941.
- NAD + (2-Naphthyl)methanol <=> H+ + NADH + 2-Naphthaldehyde in the cytosol. (2-naphthyl)methanol:NAD+ oxidoreductase (EC 1.1.1.1), encoded by Rectum_out_p_ctg_gfa_seq_fa_len_circular_151793_152941.
- H+ + NADH + Chloral hydrate => H2O + NAD + Trichloroethanol in the cytosol. Trichloroethanol:NAD+ oxidoreductase (EC 1.1.1.1), encoded by Rectum_out_p_ctg_gfa_seq_fa_len_circular_151793_152941.
- H+ + Acetyl-CoA + CO2 + 2 Reducedferredoxin <=> Pyruvate + CoA + 2 Oxidizedferredoxin in the cytosol. pyruvate ferredoxin oxidoreductase (EC 1.2.7.1), encoded by Rectum_out_p_ctg_gfa_seq_fa_len_circular_993702_990295.
- H+ + NADH + Aldophosphamide <=> NAD + Alcophosphamide in the cytosol. alcophosphamide:NAD+ oxidoreductase (EC 1.1.1.1), encoded by Rectum_out_p_ctg_gfa_seq_fa_len_circular_151793_152941.
- NAD + 2-Phenyl-1,3-propanediol monocarbamate <=> H+ + NADH + 3-Carbamoyl-2-phenylpropionaldehyde in the cytosol. 2-phenyl-1,3-propanediol monocarbamate:NAD+ oxidoreductase (EC 1.1.1.1), encoded by Rectum_out_p_ctg_gfa_seq_fa_len_circular_151793_152941.
- NAD + 4-Hydroxy-5-phenyltetrahydro-1,3-oxazin-2-one <=> H+ + NADH + 5-Phenyl-1,3-oxazinane-2,4-dione in the cytosol. 4-hydroxy-5-phenyltetrahydro-1,3-oxazin-2-one:NAD+ oxidoreductase (EC 1.1.1.1), encoded by Rectum_out_p_ctg_gfa_seq_fa_len_circular_151793_152941.
- NAD + trans-3-Chloro-2-propene-1-ol <=> H+ + NADH + 3-Chloroallyl aldehyde in the cytosol. trans-3-Chloro-2-propene-1-ol:NAD+ oxidoreductase (EC 1.1.1.1), encoded by Rectum_out_p_ctg_gfa_seq_fa_len_circular_151793_152941.
- NAD + cis-3-Chloro-2-propene-1-ol <=> H+ + NADH + cis-3-Chloroallyl aldehyde in the cytosol. cis-3-Chloro-2-propene-1-ol:NAD+ oxidoreductase (EC 1.1.1.1), encoded by Rectum_out_p_ctg_gfa_seq_fa_len_circular_151793_152941.

Subsystem: pyruvate fermentation to ethanol III